Methionine Metabolism in an organism or community that the file does not name
Subsystem of (Ecoli_split_inter)-(basic)-(all)-(3.0) (bgoli/cbmpy-dev), a genome-scale metabolic model of an organism or community that the file does not name. It holds 8 reactions.
The model file names no subsystems; reactions are grouped by the subsystem or pathway that their identifiers have in BiGG, VMH, KEGG or MetaCyc, so a group may be only a fragment of its pathway.

- L-Homoserine + Succinyl-CoA -> O-Succinyl-L-homoserine + CoA in the cytosol. homoserine O-succinyltransferase (EC 2.3.1.46), no gene assigned.
- O-Succinyl-L-homoserine + L-Cysteine -> L-Cystathionine + H+ + Succinate in the cytosol. O-succinylhomoserine lyase (L-cysteine) (EC 2.5.1.48), no gene assigned.
- L-Cystathionine + H2O -> Pyruvate + L-Homocysteine + Ammonium in the cytosol. cystathionine b-lyase (EC 4.4.1.8), no gene assigned.
- 5-Methyltetrahydrofolate + L-Homocysteine -> L-Methionine + 5,6,7,8-Tetrahydrofolate in the cytosol. methionine synthase (EC 2.1.1.13), no gene assigned.
- H2O + ATP + L-Methionine -> Diphosphate + Phosphate + S-Adenosyl-L-methionine in the cytosol. methionine adenosyltransferase (EC 2.5.1.6), no gene assigned.
- H2O + S-Adenosyl-L-homocysteine -> Adenine + S-Ribosyl-L-homocysteine in the cytosol. S-adenosylhomocysteine nucleosidase (EC 3.2.2.9), no gene assigned.
- S-Ribosyl-L-homocysteine -> 4,5-dihydroxy-2,3-pentanedione + L-Homocysteine in the cytosol. S-ribosylhomocysteine cleavage enzyme (EC 4.4.1.21), no gene assigned.
- 4,5-dihydroxy-2,3-pentanedione -> H2O + 4-hydroxy-5-methyl-3(2H)-furanone in the cytosol. _4,5-dihydroxy-2,3-pentanedione cyclization (spontaneous), no gene assigned.